Glycerophospholipid metabolism in Homo sapiens
Subsystem of SNB_19_Zielinski_2017_core (PhysiCelldFBA/dfba_sbml_models), a genome-scale metabolic model of Homo sapiens. It holds 12 reactions and 15 genes.
The model file names no subsystems; reactions are grouped by the subsystem or pathway that their identifiers have in BiGG, VMH, KEGG or MetaCyc, so a group may be only a fragment of its pathway.

1. phosphatidate cytidylyltransferase
   CTP + H+ + phosphatidic acid (homo sapiens) => CDP diacylglycerol (homo sapiens) + Diphosphate  (cytosol)
   Genes: CDS1

2. phosphatidylinositol synthase (Homo sapiens)
   CDP diacylglycerol (homo sapiens) + myo-Inositol <=> CMP + H+ + phosphatidylinositol (homo sapiens)  (cytosol)
   Genes: CDIPT or CDIPT

3. cardiolipin synthase (homo sapiens)
   CDP diacylglycerol (homo sapiens) + phosphatidylglycerol (homo sapiens) => cardiolipin (homo sapiens) + CMP + H+  (cytosol)
   Genes: CRLS1

4. phosphatidyl-CMP: glycerophosphate phosphatidyltransferase
   CDP diacylglycerol (homo sapiens) + Glycerol 3-phosphate => CMP + H+ + phosphatidyl glycerol phosphate (homo sapiens)  (cytosol)
   Genes: PGS1

5. Phosphatidylglycerol phosphate phosphatase (homo sapiens)
   H2O + phosphatidyl glycerol phosphate (homo sapiens) => phosphatidylglycerol (homo sapiens) + Phosphate  (cytosol)

6. glycerol-3-phosphate dehydrogenase (NAD), EC 1.1.1.8, 1.1.1.94
   Dihydroxyacetone phosphate + H+ + NADH => Glycerol 3-phosphate + NAD+  (cytosol)
   Genes: GPD1

7. Phosphatidylserine decarboxylase
   H+ + phosphatidylserine (homo sapiens) => CO2 + phosphatidylethanolamine (homo sapiens)  (mitochondrion)
   Genes: PISD

8. choline phosphotransferase
   CDPcholine + diacylglycerol (homo sapiens) => CMP + H+ + Phosphatidylcholine (homo sapiens)  (cytosol)
   Genes: CEPT1 or CHPT1

9. phospholipase A2
   H2O + Phosphatidylcholine (homo sapiens) => R total 2 position + H+ + lysophosphatidylcholine (homo sapiens)  (cytosol)
   Genes: PLA2G6 or PLA2G6 or PLA2G2A

10. Phosphatidylserine synthase homo sapiens
   Phosphatidylcholine (homo sapiens) + L-Serine <=> Choline + phosphatidylserine (homo sapiens)  (cytosol)
   Genes: PTDSS1

11. Choline kinase, EC 2.7.1.32
   ATP + Choline => ADP + Choline phosphate + H+  (cytosol)
   Genes: CHKA or CHKA or CHKB or CHKB

12. choline phosphate cytididyltransferase, EC 2.7.7.15
   Choline phosphate + CTP + H+ => CDPcholine + Diphosphate  (cytosol)
   Genes: PCYT1A or PCYT1B